One subsystem of Model Exported from COBRA Toolbox (hongzhonglu/yeast_GEM_multi_omics_analysis), a genome-scale metabolic model of Saccharomyces cerevisiae S288C: 33 reactions and 8 genes.

reaction | equation | compartment | EC | gene rule | PMID
glycogen vacuolar 'transport' via autophagy | glycogen (s_0773) → glycogen (s_0774) | cytoplasm | - | - | -
L-isoleucine transport | L-isoleucine (s_1019) ⇌ L-isoleucine (s_1016) | cytoplasm | - | ATG22 | -
L-leucine transport, vacuoluar | L-leucine (s_1024) ⇌ L-leucine (s_1021) | cytoplasm | - | ATG22 | -
L-tyrosine transport | L-tyrosine (s_1055) ⇌ L-tyrosine (s_1051) | cytoplasm | - | ATG22 | -
putrescine transport | H+ (s_0802) + putrescine (s_1389) ⇌ H+ (s_0794) + putrescine (s_1391) | cytoplasm | - | TPO1 or TPO4 | -
spermidine transport | H+ (s_0802) + spermidine (s_1439) ⇌ H+ (s_0794) + spermidine (s_1441) | cytoplasm | - | TPO1 or TPO4 | -
spermine transport | H+ (s_0802) + spermine (s_1442) ⇌ H+ (s_0794) + spermine (s_1444) | cytoplasm | - | TPO2 or TPO1 or TPO4 or TPO3 | -
H+ diffusion | H+ (s_0794) ⇌ H+ (s_0802) | cytoplasm | - | - | -
phosphate transport | phosphate (s_1322) ⇌ phosphate (s_1329) | cytoplasm | - | PHO91 | -
trehalose vacuolar transport | trehalose (s_1520) ⇌ trehalose (s_1522) | cytoplasm | - | - | -
water diffusion | H2O (s_0803) ⇌ H2O (s_0810) | cytoplasm | - | - | -
Probable vacuolar amino acid transporter YPQ3 (PQ-loop repeat-containing protein 3) (Protein RTC2) (Restriction of telomere capping protein 2) | L-arginine (s_0968) ⇌ L-arginine (s_0965) | cytoplasm | - | RTC2 or YPQ2 | -
Probable vacuolar amino acid transporter YPQ3 (PQ-loop repeat-containing protein 3) (Protein RTC2) (Restriction of telomere capping protein 2) | L-histidine (s_1009) ⇌ L-histidine (s_1006) | cytoplasm | - | RTC2 or YPQ2 | -
Probable vacuolar amino acid transporter YPQ3 (PQ-loop repeat-containing protein 3) (Protein RTC2) (Restriction of telomere capping protein 2) | L-lysine (s_1028) ⇌ L-lysine (s_1025) | cytoplasm | - | RTC2 or YPQ2 | -
L-alanyl-L-glutamate transport in via proton symport | H+ (s_0794) + Ala-Glu (s_4038) ⇌ H+ (s_0802) + Ala-Glu (s_4039) | cytoplasm | - | - | -
Ala-Thr transport via proton symport | H+ (s_0794) + Ala-Thr (s_4041) ⇌ H+ (s_0802) + Ala-Thr (s_4042) | cytoplasm | - | - | -
Gly-Met transport via proton symport | H+ (s_0794) + Gly-Met (s_4086) ⇌ H+ (s_0802) + Gly-Met (s_4087) | cytoplasm | - | - | -
Gly-Gln transport via proton symport | H+ (s_0794) + Gly-Gln (s_4057) ⇌ H+ (s_0802) + Gly-Gln (s_4058) | cytoplasm | - | - | -
Ala-Gln transport via proton symport | H+ (s_0794) + Ala-Gln (s_4035) ⇌ H+ (s_0802) + Ala-Gln (s_4036) | cytoplasm | - | - | -
Ala-His transport via proton symport | H+ (s_0794) + Ala-His (s_4051) ⇌ H+ (s_0802) + Ala-His (s_4052) | cytoplasm | - | - | -
ala-L-asp-L transport via proton symport | H+ (s_0794) + Ala-Asp (s_4120) ⇌ H+ (s_0802) + Ala-Asp (s_4121) | cytoplasm | - | - | -
Gly-Glu transport via proton symport (cytosol to vacuole) | H+ (s_0794) + Gly-Glu (s_4060) ⇌ H+ (s_0802) + Gly-Glu (s_4061) | cytoplasm | - | - | -
L-methionine transport, vacuoluar | L-methionine (s_1029) ⇌ L-methionine (s_3758) | cytoplasm | - | - | -
L-threonine transport, vacuoluar | L-threonine (s_1045) ⇌ L-threonine (s_4043) | cytoplasm | - | - | -
Met-Ala transport via proton symport (cytosol to vacuole) | H+ (s_0794) + Met-Ala (s_4144) ⇌ H+ (s_0802) + Met-Ala (s_3757) | cytoplasm | - | - | -
Ala-Leu transport via proton symport (cytosol to vacuole) | H+ (s_0794) + Ala-Leu (s_4169) ⇌ H+ (s_0802) + Ala-Leu (s_3840) | cytoplasm | - | - | -
L-alanylglycine transport via proton antiport | H+ (s_0794) + Ala-Gly (s_4171) ⇌ H+ (s_0802) + Ala-Gly (s_3838) | cytoplasm | - | - | -
Gly-Asn transport via proton symport | H+ (s_0794) + Gly-Asn (s_4054) ⇌ H+ (s_0802) + Gly-Asn (s_4055) | cytoplasm | - | - | -
L-alanine transport in via proton symport | H+ (s_0794) + L-alanine (s_0955) ⇌ H+ (s_0802) + L-alanine (s_3759) | cytoplasm | - | - | -
Glycine transport (vacuole) | H+ (s_0794) + L-glycine (s_1003) ⇌ H+ (s_0802) + L-glycine (s_3839) | cytoplasm | - | - | -
ATP transport | ATP (s_0434) + ADP (s_3883) ⇌ ADP (s_0394) + ATP (s_3881) | cytoplasm | - | - | -
D-mannose 6-phosphate transport | D-mannose 6-phosphate (s_0574) ⇌ D-mannose 6-phosphate (s_3898) | cytoplasm | - | - | -
polyphosphate transport, v-c | H+ (s_0802) + polyphosphate (s_4290) ⇌ H+ (s_0794) + polyphosphate (s_4018) | cytoplasm | - | - | -

Genes: ATG22, TPO1, TPO4, TPO2, TPO3, PHO91, RTC2, YPQ2

Subsystem: Transport [c, v]